De Novo Triacylglycerol Biosynthesis TG(10:0/i-18:0/12:0) (SMP0032236, PW033135)

Organism: Homo sapiens
Category: Metabolite Pathway / Metabolic

Description
A triglyceride (TG, triacylglycerol, TAG, or triacylglyceride) is an ester derived from glycerol and three fatty acids. Triglycerides are the main constituents of body fat in humans and other animals, as well as vegetable fat. They are also present in the blood to enable the bidirectional transference of adipose fat and blood glucose from the liver, and are a major component of human skin oils. (Wikipedia) De novo biosynthesis of triglycerides is also known as the phosphatidic acid pathway, and it is mainly associated with the liver and adipose tissue. All membrane-localized enzymes are coloured dark green in the image. First, dihydroxyacetone phosphate (or glycerone phosphate) from glycolysis is used by the cytosolic enzyme glycerol-3-phosphate dehydrogenase [NAD(+)] to synthesize sn-glycerol 3-phosphate. Second, the mitochondrial outer membrane enzyme glycerol-3-phosphate acyltransferase esterifies an acyl-group to the sn-1 position of sn-glycerol 3-phosphate to form 1-acyl-sn-glycerol 3-phosphate (lysophosphatidic acid or LPA). The next three steps are localized to the endoplasmic reticulum membrane. The enzyme 1-acyl-sn-glycerol-3-phosphate acyltransferase converts LPA into phosphatidic acid (1,2-diacyl-sn-glycerol 3-phosphate) by esterifying an acyl-group to the sn-2 position of the glycerol backbone. Next, magnesium-dependent phosphatidate phosphatase catalyzes the conversion of phosphatidic acid into diacylglycerol. Last, the enzyme diacylglycerol O-acyltransferase synthesizes triacylglycerol from diacylglycerol and a fatty acyl-CoA.

Reactions and transport
1. NADH + Dihydroxyacetone phosphate + Hydrogen Ion => NAD + Glycerol 3-phosphate; enzyme: Glycerol-3-phosphate dehydrogenase [NAD(+)], cytoplasmic (GPD1)
2. Decanoyl-CoA + Glycerol 3-phosphate => Coenzyme A + LPA(10:0/0:0); enzyme: Glycerol-3-phosphate acyltransferase 1, mitochondrial (GPAM)
3. Isooctadecanoyl-CoA + LPA(10:0/0:0) => Coenzyme A + PA(10:0/i-18:0); enzyme: 1-acyl-sn-glycerol-3-phosphate acyltransferase alpha (AGPAT1)
4. Water + PA(10:0/i-18:0) => DG(10:0/i-18:0/0:0) + Phosphate; enzyme: Phosphatidate phosphatase LPIN1 (LPIN1)
5. DG(10:0/i-18:0/0:0) + Lauroyl-CoA => Coenzyme A + TG(10:0/i-18:0/12:0); enzyme: Diacylglycerol O-acyltransferase 1 (DGAT1)

Linked pathways
Glycolysis via Dihydroxyacetone phosphate

Proteins
Glycerol-3-phosphate acyltransferase 1, mitochondrial (GPAM, Q9HCL2); Glycerol-3-phosphate dehydrogenase [NAD(+)], cytoplasmic (GPD1, P21695); 1-acyl-sn-glycerol-3-phosphate acyltransferase alpha (AGPAT1, Q99943); Diacylglycerol O-acyltransferase 1 (DGAT1, O75907); Phosphatidate phosphatase LPIN1 (LPIN1, Q14693)

Metabolites
Coenzyme A; DG(10:0/i-18:0/0:0); Decanoyl-CoA; Dihydroxyacetone phosphate; Glycerol 3-phosphate; Hydrogen Ion; Isooctadecanoyl-CoA; LPA(10:0/0:0); Lauroyl-CoA; NAD; NADH; PA(10:0/i-18:0); Phosphate; TG(10:0/i-18:0/12:0); Water

References
PMID 18238778, PMID 21873652, PMID 16214399, PMID 8944226, PMID 24549054, PMID 7772607, PMID 14702039, PMID 17974005